Valine, leucine and isoleucine degradation in an organism or community that the file does not name
Subsystem of bin61.mdl (vicru93/Community-scale-metabolic-modelling-in-AD), a genome-scale metabolic model of an organism or community that the file does not name. It holds 4 reactions and 4 genes.
The model file names no subsystems; reactions are grouped by the subsystem or pathway that their identifiers have in BiGG, VMH, KEGG or MetaCyc, so a group may be only a fragment of its pathway.

- 2-Oxoglutarate + L-Isoleucine ⇌ L-Glutamate + 3MOP in the cytosol. L-Isoleucine:2-oxoglutarate aminotransferase (EC 2.6.1.42), encoded by bin61.fa_assembly.RAST.CDS.1294 and bin61.fa_assembly.RAST.CDS.1294_mRNA. Rhea 24804; KEGG R02199; MetaNetX MNXR96228.
- 2-Oxoglutarate + L-Valine ⇌ L-Glutamate + 3-Methyl-2-oxobutanoate in the cytosol. L-Valine:2-oxoglutarate aminotransferase (EC 2.6.1.42, 2.6.1.6), encoded by bin61.fa_assembly.RAST.CDS.1294 and bin61.fa_assembly.RAST.CDS.1294_mRNA. Rhea 24816; KEGG R01214; MetaNetX MNXR96230.
- 2-Oxoglutarate + L-Leucine ⇌ L-Glutamate + 4MOP in the cytosol. L-Leucine:2-oxoglutarate aminotransferase (EC 2.6.1.42, 2.6.1.67, 2.6.1.6), encoded by bin61.fa_assembly.RAST.CDS.1294 and bin61.fa_assembly.RAST.CDS.1294_mRNA. Rhea 18324; KEGG R01090; MetaNetX MNXR96229.
- Acetyl-CoA + Propionyl-CoA ⇌ CoA + 2-Methylacetoacetyl-CoA in the cytosol. acetyl-CoA:propanoyl-CoA 2-C-acetyltransferase (EC 2.3.1.16, 2.3.1.9), encoded by bin61.fa_assembly.RAST.CDS.1480_mRNA and bin61.fa_assembly.RAST.CDS.1480. Rhea 30722; KEGG R00927; MetaNetX MNXR95195.